blankName (saracardoso/Metabolic_Models): Carnitine shuttle (cytosolic)
Organism: Homo sapiens
56 reactions and 3 genes.

1. MAR02591, EC 2.3.1.21
   CoA + O-acetylcarnitine => acetyl-CoA + L-carnitine  (cytosol)
   Genes: CPT1A or CPT1C or CPT1B
   Evidence: PMID 14598172, 2351134, 6361812, 8132483
   KEGG R02396; MetaNetX MNXR96926 Closed in the default model.

2. MAR00159, EC 2.3.1.21
   butyryl-CoA + L-carnitine <=> CoA + O-butanoylcarnitine  (cytosol)
   Genes: CPT1A or CPT1C or CPT1B
   Evidence: PMID 12133002, 4475632, 5810070

3. MAR02599, EC 2.3.1.21
   CoA + malonyl-carnitin <=> L-carnitine + malonyl-CoA  (cytosol)
   Genes: CPT1A or CPT1C or CPT1B
   Evidence: PMID 1735445, 1988962, 2355017, 6361812, 7892212
   KEGG R01923; MetaNetX MNXR105343, MNXR107232

4. MAR02605, EC 2.3.1.21
   CoA + tridecanoylcarnitine <=> L-carnitine + tridecanoyl-CoA  (cytosol)
   Genes: CPT1A or CPT1C or CPT1B

5. MAR02608, EC 2.3.1.21
   CoA + tetradecanoylcarnitine <=> L-carnitine + myristoyl-CoA  (cytosol)
   Genes: CPT1A or CPT1C or CPT1B

6. MAR02611, EC 2.3.1.21
   (9E)-tetradecenoyl-CoA + L-carnitine <=> CoA + tetradecenoylcarnitine(5)  (cytosol)
   Genes: CPT1A or CPT1C or CPT1B

7. MAR02614, EC 2.3.1.21
   (7Z)-tetradecenoyl-CoA + L-carnitine <=> CoA + tetradecenoylcarnitine(7)  (cytosol)
   Genes: CPT1A or CPT1C or CPT1B

8. MAR02620, EC 2.3.1.21
   5-tetradecenoyl-CoA + L-carnitine <=> CoA + tetradecenoylcarnitine(9)  (cytosol)
   Genes: CPT1A or CPT1C or CPT1B

9. MAR02623, EC 2.3.1.21
   CoA + pentadecanoylcarnitine <=> L-carnitine + pentadecanoyl-CoA  (cytosol)
   Genes: CPT1A or CPT1C or CPT1B

10. MAR02633, EC 2.3.1.21
   7-hexadecenoyl-CoA + L-carnitine <=> CoA + hexadecenoylcarnitine(9)  (cytosol)
   Genes: CPT1A or CPT1C or CPT1B

11. MAR02642, EC 2.3.1.21
   CoA + heptadecanoylcarnitine <=> heptadecanoyl-CoA + L-carnitine  (cytosol)
   Genes: CPT1A or CPT1C or CPT1B

12. MAR02648, EC 2.3.1.21
   (10Z)-heptadecenoyl-CoA + L-carnitine <=> CoA + heptadecenoylcarnitine(7)  (cytosol)
   Genes: CPT1A or CPT1C or CPT1B

13. MAR02651, EC 2.3.1.21
   9-heptadecenoyl-CoA + L-carnitine <=> CoA + heptadecenoylcarnitine(8)  (cytosol)
   Genes: CPT1A or CPT1C or CPT1B

14. MAR02657, EC 2.3.1.21
   (13Z)-octadecenoyl-CoA + L-carnitine <=> CoA + octadecenoylcarnitine(5)  (cytosol)
   Genes: CPT1A or CPT1C or CPT1B

15. MAR02660, EC 2.3.1.21
   CoA + octadecenoylcarnitine(7) <=> cis-vaccenoyl-CoA + L-carnitine  (cytosol)
   Genes: CPT1A or CPT1C or CPT1B

16. MAR02663, EC 2.3.1.21
   CoA + L-oleoylcarnitine <=> L-carnitine + oleoyl-CoA  (cytosol)
   Genes: CPT1A or CPT1C or CPT1B
   Evidence: PMID 1735445, 1988962, 2355017, 6361812, 7892212

17. MAR02666, EC 2.3.1.21
   (9E)-octadecenoyl-CoA + L-carnitine <=> (9E)-octadecenoylcarnitine + CoA  (cytosol)
   Genes: CPT1A or CPT1C or CPT1B

18. MAR02669, EC 2.3.1.21
   (7Z)-octadecenoyl-CoA + L-carnitine <=> CoA + octadecenoylcarnitine(11)  (cytosol)
   Genes: CPT1A or CPT1C or CPT1B

19. MAR02672, EC 2.3.1.21
   (6Z,9Z)-octadecadienoyl-CoA + L-carnitine <=> (6Z,9Z)-octadecadienoylcarnitine + CoA  (cytosol)
   Genes: CPT1A or CPT1C or CPT1B

20. MAR02675, EC 2.3.1.21
   CoA + nonadecanoylcarnitine <=> L-carnitine + nonadecanoyl-CoA  (cytosol)
   Genes: CPT1A or CPT1C or CPT1B

21. MAR02678, EC 2.3.1.21
   CoA + eicosanoylcarnitine <=> eicosanoyl-CoA + L-carnitine  (cytosol)
   Genes: CPT1A or CPT1C or CPT1B

22. MAR02681, EC 2.3.1.21
   (13Z)-eicosenoyl-CoA + L-carnitine <=> CoA + eicosenoylcarnitine(7)  (cytosol)
   Genes: CPT1A or CPT1C or CPT1B

23. MAR02684, EC 2.3.1.21
   (11Z)-eicosenoyl-CoA + L-carnitine <=> CoA + eicosenoylcarnitine(9)  (cytosol)
   Genes: CPT1A or CPT1C or CPT1B

24. MAR02687, EC 2.3.1.21
   9-eicosenoyl-CoA + L-carnitine <=> CoA + eicosenoylcarnitine(11)  (cytosol)
   Genes: CPT1A or CPT1C or CPT1B

25. MAR02690, EC 2.3.1.21
   (8Z,11Z)-eicosadienoyl-CoA + L-carnitine <=> (8Z,11Z)-eicosadienoylcarnitine + CoA  (cytosol)
   Genes: CPT1A or CPT1C or CPT1B

26. MAR02693, EC 2.3.1.21
   (5Z,8Z,11Z)-eicosatrienoyl-CoA + L-carnitine <=> (5Z,8Z,11Z)-eicosatrienoylcarnitine + CoA  (cytosol)
   Genes: CPT1A or CPT1C or CPT1B

27. MAR02699, EC 2.3.1.21
   CoA + heneicosanoylcarnitine <=> heneicosanoyl-CoA + L-carnitine  (cytosol)
   Genes: CPT1A or CPT1C or CPT1B

28. MAR02702, EC 2.3.1.21
   CoA + docosanoylcarnitine <=> docosanoyl-CoA + L-carnitine  (cytosol)
   Genes: CPT1A or CPT1C or CPT1B

29. MAR02705, EC 2.3.1.21
   (13Z)-docosenoyl-CoA + L-carnitine <=> CoA + docosenoylcarnitine  (cytosol)
   Genes: CPT1A or CPT1C or CPT1B

30. MAR02708, EC 2.3.1.21
   (11Z)-docosenoyl-CoA + L-carnitine <=> CoA + docosenoylcarnitine(11)  (cytosol)
   Genes: CPT1A or CPT1C or CPT1B

31. MAR02711, EC 2.3.1.21
   CoA + octadecatrienoylcarnitine <=> L-carnitine + linolenoyl-CoA  (cytosol)
   Genes: CPT1A or CPT1C or CPT1B

32. MAR02714, EC 2.3.1.21
   (6Z,9Z,12Z,15Z)-octadecatetraenoyl-CoA + L-carnitine => (6Z,9Z,12Z,15Z)-octadecatetraenoylcarnitine + CoA  (cytosol)
   Genes: CPT1A or CPT1C or CPT1B Closed in the default model.

33. MAR02717, EC 2.3.1.21
   (8Z,11Z,14Z,17Z)-eicosatetraenoyl-CoA + L-carnitine <=> (8Z,11Z,14Z,17Z)-eicosatetraenoylcarnitine + CoA  (cytosol)
   Genes: CPT1A or CPT1C or CPT1B

34. MAR02720, EC 2.3.1.21
   (5Z,8Z,11Z,14Z,17Z)-eicosapentaenoyl-CoA + L-carnitine <=> (5Z,8Z,11Z,14Z,17Z)-eicosapentaenoylcarnitine + CoA  (cytosol)
   Genes: CPT1A or CPT1C or CPT1B

35. MAR02726, EC 2.3.1.21
   (7Z,10Z,13Z,16Z,19Z)-docosapentaenoyl-CoA + L-carnitine <=> (7Z,10Z,13Z,16Z,19Z)-docosapentaenoylcarnitine + CoA  (cytosol)
   Genes: CPT1A or CPT1C or CPT1B

36. MAR02730, EC 2.3.1.21
   (4Z,7Z,10Z,13Z,16Z,19Z)-docosahexaenoyl-CoA + L-carnitine <=> CoA + docosahexaenoylcarnitine  (cytosol)
   Genes: CPT1A or CPT1C or CPT1B

37. MAR02733, EC 2.3.1.21
   (11Z,14Z,17Z)-eicosatrienoyl-CoA + L-carnitine <=> (11Z,14Z,17Z)-eicosatrienoylcarnitine + CoA  (cytosol)
   Genes: CPT1A or CPT1C or CPT1B

38. MAR02736, EC 2.3.1.21
   13,16,19-docosatrienoyl-CoA + L-carnitine <=> 13,16,19-docosatrienoylcarnitine + CoA  (cytosol)
   Genes: CPT1A or CPT1C or CPT1B

39. MAR02739, EC 2.3.1.21
   10,13,16,19-docosatetraenoyl-CoA + L-carnitine <=> 10,13,16,19-docosatetraenoylcarnitine + CoA  (cytosol)
   Genes: CPT1A or CPT1C or CPT1B

40. MAR02742, EC 2.3.1.21
   CoA + linoleic-carnitine <=> L-carnitine + linoleoyl-CoA  (cytosol)
   Genes: CPT1A or CPT1C or CPT1B
   Evidence: PMID 1735445, 1988962, 2355017, 6361812, 7892212
   KEGG R01923; MetaNetX MNXR107232

41. MAR02746, EC 2.3.1.21
   CoA + gamma-linolenoylcarnitine <=> gamma-linolenoyl-CoA + L-carnitine  (cytosol)
   Genes: CPT1A or CPT1C or CPT1B

42. MAR02752, EC 2.3.1.21
   CoA + eicosatrienoylcarnitine <=> dihomo-gamma-linolenoyl-CoA + L-carnitine  (cytosol)
   Genes: CPT1A or CPT1C or CPT1B

43. MAR02755, EC 2.3.1.21
   arachidonyl-carnitine + CoA <=> arachidonyl-CoA + L-carnitine  (cytosol)
   Genes: CPT1A or CPT1C or CPT1B
   Evidence: PMID 1735445, 1988962, 2355017, 6361812, 7892212
   KEGG R01923; MetaNetX MNXR107232, MNXR96400

44. MAR02759, EC 2.3.1.21
   (7Z,10Z,13Z,16Z)-docosatetraenoyl-CoA + L-carnitine <=> CoA + ocosatetraenoylcarnitine  (cytosol)
   Genes: CPT1A or CPT1C or CPT1B

45. MAR02762, EC 2.3.1.21
   (4Z,7Z,10Z,13Z,16Z)-docosapentaenoyl-CoA + L-carnitine <=> (4Z,7Z,10Z,13Z,16Z)-docosapentaenoylcarnitine + CoA  (cytosol)
   Genes: CPT1A or CPT1C or CPT1B

46. MAR02768, EC 2.3.1.21
   (11Z,14Z)-eicosadienoyl-CoA + L-carnitine <=> CoA + eicosadienoylcarnitine  (cytosol)
   Genes: CPT1A or CPT1C or CPT1B

47. MAR02771, EC 2.3.1.21
   (13Z,16Z)-docosadienoyl-CoA + L-carnitine <=> (13Z,16Z)-docosadienoylcarnitine + CoA + H+  (cytosol)
   Genes: CPT1A or CPT1C or CPT1B

48. MAR02774, EC 2.3.1.21
   10,13,16-docosatrienoyl-CoA + L-carnitine <=> 10,13,16-docosatrienoylcarnitine + CoA  (cytosol)
   Genes: CPT1A or CPT1C or CPT1B

49. MAR02877, EC 2.3.1.21
   12,15,18,21-tetracosatetraenoyl-CoA + L-carnitine <=> 12,15,18,21-tetracosatetraenoylcarnitine + CoA  (cytosol)
   Genes: CPT1A or CPT1C or CPT1B

50. MAR03521
   4(R),8-dimethyl-nonanoyl-CoA + L-carnitine <=> 4,8-dimethylnonanoylcarnitine + CoA  (cytosol)
   MetaNetX MNXR96377

51. MAR02594, EC 2.3.1.21
   CoA + O-propanoylcarnitine => L-carnitine + propanoyl-CoA  (cytosol)
   Genes: CPT1A or CPT1C or CPT1B
   Evidence: PMID 12133002, 4475632, 5810070 Closed in the default model.

52. MAR02602, EC 2.3.1.21
   CoA + dodecanoylcarnitine => lauroyl-CoA + L-carnitine  (cytosol)
   Genes: CPT1A or CPT1C or CPT1B Closed in the default model.

53. MAR02626, EC 2.3.1.21
   CoA + L-palmitoylcarnitine => L-carnitine + palmitoyl-CoA  (cytosol)
   Genes: CPT1A or CPT1C or CPT1B
   Evidence: PMID 1735445, 1988962, 2355017, 6361812, 7892212, 14517221, 9691089, 11790793, 14711372, 11356169, 9344464
   KEGG R01923; MetaNetX MNXR107232, MNXR96384 Closed in the default model.

54. MAR02636, EC 2.3.1.21
   CoA + palmitoleoyl-carnitine => L-carnitine + palmitoleoyl-CoA  (cytosol)
   Genes: CPT1A or CPT1C or CPT1B
   Evidence: PMID 1735445, 1988962, 2355017, 6361812, 7892212
   KEGG R01923; MetaNetX MNXR107232 Closed in the default model.

55. MAR02654, EC 2.3.1.21
   CoA + stearoylcarnitine => L-carnitine + stearoyl-CoA  (cytosol)
   Genes: CPT1A or CPT1C or CPT1B Closed in the default model.

56. MAR03032, EC 2.3.1.21
   CoA + L-octanoylcarnitine => L-carnitine + octanoyl-CoA  (cytosol)
   Genes: CPT1A or CPT1C or CPT1B
   Evidence: PMID 1735445, 1988962, 2355017, 6361812, 7892212
   KEGG R03779 Closed in the default model.